metaCycRxns (SysBioChalmers/RAVEN): genome-scale metabolic model of an organism or community that the file does not name
File metaCycRxns.mat in the GitHub repository SysBioChalmers/RAVEN.
Automatically generated from MetaCyc database

The model has 17201 reactions, 14706 metabolites and 0 genes. Metabolites by compartment: unstated 14706.

Subsystems (reactions, genes):
- Reactions with no subsystem: 6815, 0
- mycolate biosynthesis: 182, 0
- phytosterol biosynthesis (plants): 35, 0
- palmitate biosynthesis II (bacteria and plants): 31, 0
- palmitate biosynthesis I (animals and fungi): 31, 0
- aliphatic glucosinolate biosynthesis, side chain elongation cycle: 30, 0
- vindoline, vindorosine and vinblastine biosynthesis: 30, 0
- bacteriochlorophyll e biosynthesis: 30, 0
- bile acid biosynthesis, neutral pathway: 29, 0
- glycolipid desaturation: 28, 0
- mupirocin biosynthesis: 26, 0
- phosalacine biosynthesis: 25, 0
- phosphinothricin tripeptide biosynthesis: 25, 0
- androstenedione degradation: 25, 0
- brassinosteroid biosynthesis I: 25, 0
- Amaryllidacea alkaloids biosynthesis: 25, 0
- purine nucleobases degradation II (anaerobic): 24, 0
- ajmaline and sarpagine biosynthesis: 23, 0
- phenolphthiocerol biosynthesis: 23, 0
- ganglio-series glycosphingolipids biosynthesis: 22, 0
- hydroxylated fatty acid biosynthesis (plants): 22, 0
- Spodoptera littoralis pheromone biosynthesis: 22, 0
- cholesterol degradation to androstenedione II (cholesterol dehydrogenase): 22, 0
- tRNA charging: 21, 0
- phospholipid desaturation: 21, 0
- brassinosteroid biosynthesis II: 21, 0
- Ac/N-end rule pathway: 21, 0
- protein N-glycosylation processing phase (plants and animals): 20, 0
- bile acids degradation: 20, 0
- ultra-long-chain fatty acid biosynthesis: 20, 0
- suberin monomers biosynthesis: 19, 0
- type IV lipoteichoic acid biosynthesis (S. pneumoniae): 19, 0
- jasmonic acid biosynthesis: 19, 0
- bryostatin biosynthesis: 19, 0
- methylaspartate cycle: 19, 0
- kanamycin biosynthesis: 19, 0
- daunorubicin biosynthesis: 19, 0
- protein N-glycosylation initial phase (eukaryotic): 19, 0
- polymethylated myricetin biosynthesis (tomato): 18, 0
- streptomycin biosynthesis: 18, 0
- heterolactic fermentation: 18, 0
- sporopollenin precursors biosynthesis: 18, 0
- 3-hydroxypropanoate/4-hydroxybutanate cycle: 18, 0
- bacteriochlorophyll c biosynthesis: 18, 0
- cholesterol biosynthesis I: 18, 0
- cholesterol biosynthesis II (via 24,25-dihydrolanosterol): 18, 0
- nicotine degradation V: 18, 0
- sitosterol degradation to androstenedione: 18, 0
- poly(ribitol phosphate) wall teichoic acid biosynthesis II (S. aureus): 17, 0
- glucosinolate biosynthesis from dihomomethionine: 17, 0
- sanguinarine and macarpine biosynthesis: 17, 0
- purine nucleobases degradation I (anaerobic): 17, 0
- mycolyl-arabinogalactan-peptidoglycan complex biosynthesis: 17, 0
- ginsenosides biosynthesis: 17, 0
- nicotine degradation I (pyridine pathway): 17, 0
- mithramycin biosynthesis: 17, 0
- phenazine-1-carboxylate biosynthesis: 17, 0
- cholesterol degradation to androstenedione I (cholesterol oxidase): 17, 0
- sterol biosynthesis (methylotrophs): 17, 0
- cutin biosynthesis: 16, 0
- mixed acid fermentation: 16, 0
- secologanin and strictosidine biosynthesis: 16, 0
- very long chain fatty acid biosynthesis II: 16, 0
- coenzyme B biosynthesis: 16, 0
- plasmalogen biosynthesis: 16, 0
- type I lipoteichoic acid biosynthesis (S. aureus): 16, 0
- nicotine degradation IV: 16, 0
- polymethylated quercetin glucoside biosynthesis II - quercetagetin series (Chrysosplenium): 16, 0
- phenylpropanoid biosynthesis: 15, 0
- poly(ribitol phosphate) wall teichoic acid biosynthesis I (B. subtilis): 15, 0
- Bifidobacterium shunt: 15, 0
- glucosinolate biosynthesis from tryptophan: 15, 0
- flavonoid di-C-glucosylation: 15, 0
- rifamycin B biosynthesis: 15, 0
- crotonate fermentation (to acetate and cyclohexane carboxylate): 15, 0
- patulin biosynthesis: 15, 0
- gibberellin biosynthesis IV (Gibberella fujikuroi): 15, 0
- tRNA methylation (yeast): 15, 0
- anditomin biosynthesis: 15, 0
- cob(II)yrinate a,c-diamide biosynthesis I (early cobalt insertion): 15, 0
- lolitrem B biosynthesis: 15, 0
- thyroid hormone metabolism II (via conjugation and/or degradation): 15, 0
- salinosporamide A biosynthesis: 15, 0
- glucosinolate biosynthesis from homomethionine: 14, 0
- hopanoid biosynthesis (bacteria): 14, 0
- tetrahydromethanopterin biosynthesis: 14, 0
- crotonyl-CoA/ethylmalonyl-CoA/hydroxybutyryl-CoA cycle (engineered): 14, 0
- docosahexaenoate biosynthesis III (6-desaturase, mammals): 14, 0
- (9Z)-tricosene biosynthesis: 14, 0
- bacteriochlorophyll d biosynthesis: 14, 0
- (4R)-carveol and (4R)-dihydrocarveol degradation: 14, 0
- (4S)-carveol and (4S)-dihydrocarveol degradation: 14, 0
- firefly bioluminescence: 14, 0
- mitomycin biosynthesis: 14, 0
- pederin biosynthesis: 14, 0
- Arg/N-end rule pathway (eukaryotic): 14, 0
- hypoglycin biosynthesis: 14, 0
- oleate biosynthesis IV (anaerobic): 14, 0
- phytate degradation I: 14, 0
- zymosterol biosynthesis: 14, 0
- coumarins biosynthesis (engineered): 13, 0
- formaldehyde assimilation I (serine pathway): 13, 0
- Calvin-Benson-Bassham cycle: 13, 0
- sphingolipid biosynthesis (plants): 13, 0
- zwittermicin A biosynthesis: 13, 0
- guadinomine B biosynthesis: 13, 0
- gluconeogenesis I: 13, 0
- morphine biosynthesis: 13, 0
- 8-O-methylfusarubin biosynthesis: 13, 0
- gluconeogenesis II (Methanobacterium thermoautotrophicum): 13, 0
- elloramycin biosynthesis: 13, 0
- 3-hydroxypropanoate cycle: 13, 0
- dapdiamides biosynthesis: 13, 0
- aclacinomycin biosynthesis: 13, 0
- cob(II)yrinate a,c-diamide biosynthesis II (late cobalt incorporation): 13, 0
- indole glucosinolate activation (herbivore attack): 13, 0
- taxol biosynthesis: 13, 0
- cholesterol biosynthesis (plants): 13, 0
- (4Z,7Z,10Z,13Z,16Z)-docosapentaenoate biosynthesis (6-desaturase): 13, 0
- bacteriochlorophyll a biosynthesis: 13, 0
- glyoxylate assimilation: 13, 0
- superpathway of pyrimidine deoxyribonucleotides de novo biosynthesis (E. coli): 13, 0
- validamycin biosynthesis: 13, 0
- 2,5-xylenol and 3,5-xylenol degradation: 13, 0
- heparan sulfate biosynthesis (late stages): 13, 0
- chaxamycin biosynthesis: 13, 0
- noradrenaline and adrenaline degradation: 13, 0
- L-tryptophan degradation V (side chain pathway): 13, 0
- aurofusarin biosynthesis: 12, 0
- rhizocticin A and B biosynthesis: 12, 0
- formaldehyde assimilation III (dihydroxyacetone cycle): 12, 0
- 10-trans-heptadecenoyl-CoA degradation (reductase-dependent, yeast): 12, 0
- ecdysone and 20-hydroxyecdysone biosynthesis: 12, 0
- noscapine biosynthesis: 12, 0
- 2,4,6-trinitrotoluene degradation: 12, 0
- 10-cis-heptadecenoyl-CoA degradation (yeast): 12, 0
- reductive TCA cycle II: 12, 0
- gluconeogenesis III: 12, 0
- folate transformations I: 12, 0
- glycolysis I (from glucose 6-phosphate): 12, 0
- holomycin biosynthesis: 12, 0
- camalexin biosynthesis: 12, 0
- thyroid hormone metabolism I (via deiodination): 12, 0
- glycyrrhetinate biosynthesis: 12, 0
- indole-3-acetate biosynthesis II: 12, 0
- superpathway of scopolin and esculin biosynthesis: 12, 0
- poly(glycerol phosphate) wall teichoic acid biosynthesis: 12, 0
- TCA cycle V (2-oxoglutarate:ferredoxin oxidoreductase): 12, 0
- reductive TCA cycle I: 12, 0
- C4 photosynthetic carbon assimilation cycle, PEPCK type: 12, 0
- indole glucosinolate activation (intact plant cell): 12, 0
- quercetin glycoside biosynthesis (Arabidopsis): 12, 0
- actinorhodin biosynthesis: 12, 0
- diterpene phytoalexins precursors biosynthesis: 12, 0
- menthol biosynthesis: 12, 0
- gentamicin biosynthesis: 12, 0
- peptidoglycan maturation (meso-diaminopimelate containing): 12, 0
- neolacto-series glycosphingolipids biosynthesis: 12, 0
- indole-3-acetate inactivation VIII: 12, 0
- the visual cycle I (vertebrates): 12, 0
- prodigiosin biosynthesis: 12, 0
- thyronamine and iodothyronamine metabolism: 12, 0
- anandamide biosynthesis I: 12, 0
- anhydromuropeptides recycling I: 12, 0
- (S)-reticuline biosynthesis I: 11, 0
- carotenoid cleavage: 11, 0
- glucosinolate biosynthesis from trihomomethionine: 11, 0
- hispidol and hispidol 4'-O-beta-D-glucoside biosynthesis: 11, 0
- glucosinolate biosynthesis from phenylalanine: 11, 0
- sphingolipid recycling and degradation (yeast): 11, 0
- pyridine nucleotide cycling (plants): 11, 0
- folate transformations II: 11, 0
- gallate degradation III (anaerobic): 11, 0
- glycolysis III (from glucose): 11, 0
- glycolysis II (from fructose 6-phosphate): 11, 0
- poly-hydroxy fatty acids biosynthesis: 11, 0
- gibberellin inactivation I (2beta-hydroxylation): 11, 0
- resolvin D biosynthesis: 11, 0
- glucosinolate biosynthesis from tyrosine: 11, 0
- complex N-linked glycan biosynthesis (plants): 11, 0
- sphingolipid biosynthesis (yeast): 11, 0
- ABH and Lewis epitopes biosynthesis from type 2 precursor disaccharide: 11, 0
- alliin metabolism: 11, 0
- salicortin biosynthesis: 11, 0
- TCA cycle III (animals): 11, 0
- partial TCA cycle (obligate autotrophs): 11, 0
- TCA cycle IV (2-oxoglutarate decarboxylase): 11, 0
- nicotine degradation II (pyrrolidine pathway): 11, 0
- gamma-hexachlorocyclohexane degradation: 11, 0
- ethylmalonyl-CoA pathway: 11, 0
- kaempferol glycoside biosynthesis (Arabidopsis): 11, 0
- arabidopyrone biosynthesis: 11, 0
- lipid A-core biosynthesis (E. coli K-12): 11, 0
- L-tryptophan degradation XI (mammalian, via kynurenine): 11, 0
- phytocassanes biosynthesis, shared reactions: 11, 0
- vitamin K degradation: 11, 0
- lipoxin biosynthesis: 11, 0
- poly(3-O-beta-D-glucopyranosyl-N-acetylgalactosamine 1-phosphate) wall teichoic acid biosynthesis: 11, 0
- dimycocerosyl triglycosyl phenolphthiocerol biosynthesis: 11, 0
- coelimycin P1 biosynthesis: 11, 0
- ergosterol biosynthesis II: 11, 0
- pyochelin biosynthesis: 11, 0
- aurachin A, B, C and D biosynthesis: 11, 0
- neopentalenoketolactone and pentalenate biosynthesis: 11, 0
- L-glutamate degradation V (via hydroxyglutarate): 11, 0
- trans-zeatin biosynthesis: 11, 0
- baumannoferrin biosynthesis: 11, 0
- streptovaricin biosynthesis: 11, 0
- cannabinoid biosynthesis: 11, 0
- (8E,10E)-dodeca-8,10-dienol biosynthesis: 11, 0
- 8-amino-7-oxononanoate biosynthesis I: 11, 0
- protein N-glycosylation (Haloferax volcanii): 11, 0
- pyruvate fermentation to hexanol (engineered): 11, 0
- echinocandin B biosynthesis: 11, 0
- acylceramide biosynthesis: 11, 0
- phenylpropanoids methylation (ice plant): 10, 0
- 9-cis, 11-trans-octadecadienoyl-CoA degradation (isomerase-dependent, yeast): 10, 0
- (2S,3E)-2-amino-4-methoxy-but-3-enoate biosynthesis: 10, 0
- dehydrophos biosynthesis: 10, 0
- Rubisco shunt: 10, 0
- glucosinolate biosynthesis from hexahomomethionine: 10, 0
- indolmycin biosynthesis: 10, 0
- zealexin biosynthesis: 10, 0
- glucosinolate biosynthesis from pentahomomethionine: 10, 0
- 2,2'-dihydroxybiphenyl degradation: 10, 0
- glucosinolate biosynthesis from tetrahomomethionine: 10, 0
- pentacyclic triterpene biosynthesis: 10, 0
- isovitexin glycosides biosynthesis: 10, 0
- glycolysis IV (plant cytosol): 10, 0
- 5-hydroxymethylfurfural degradation: 10, 0
- steviol glucoside biosynthesis (rebaudioside A biosynthesis): 10, 0
- L-lysine fermentation to acetate and butanoate: 10, 0
- L-lysine biosynthesis V: 10, 0
- complex N-linked glycan biosynthesis (vertebrates): 10, 0
- rosmarinic acid biosynthesis I: 10, 0
- glycolysis V (Pyrococcus): 10, 0
- nucleoside and nucleotide degradation (archaea): 10, 0
- [2Fe-2S] iron-sulfur cluster biosynthesis: 10, 0
- anaerobic energy metabolism (invertebrates, mitochondrial): 10, 0
- violacein biosynthesis: 10, 0
- TCA cycle I (prokaryotic): 10, 0
- L-histidine biosynthesis: 10, 0
- Exchange and demand reactions: 10, 0
- nicotine degradation III (VPP pathway): 10, 0
- pentachlorophenol degradation: 10, 0
- C4 photosynthetic carbon assimilation cycle, NAD-ME type: 10, 0
- eupatolitin 3-O-glucoside biosynthesis: 10, 0
- quercetin sulfate biosynthesis: 10, 0
- aspirin triggered resolvin D biosynthesis: 10, 0
- flavin biosynthesis II (archaea): 10, 0
- phosphatidylinositol mannoside biosynthesis: 10, 0
- puromycin biosynthesis: 10, 0
- monoterpene biosynthesis: 10, 0
- astaxanthin biosynthesis (bacteria, fungi, algae): 10, 0
- tRNA processing: 10, 0
- costunolide biosynthesis: 10, 0
- anthocyanidin acylglucoside and acylsambubioside biosynthesis: 10, 0
- flavonoid biosynthesis (in equisetum): 10, 0
- apicidin biosynthesis: 10, 0
- apicidin F biosynthesis: 10, 0
- isoflavonoid biosynthesis II: 10, 0
- detoxification of reactive carbonyls in chloroplasts: 10, 0
- saframycin A biosynthesis: 10, 0
- justicidin B biosynthesis: 10, 0
- quinoxaline-2-carboxylate biosynthesis: 10, 0
- starch biosynthesis: 10, 0
- CMP-legionaminate biosynthesis I: 10, 0
- matairesinol biosynthesis: 10, 0
- ubiquinol-6 bypass biosynthesis (eukaryotic): 10, 0
- aureobasidin A biosynthesis: 10, 0
- heliocides biosynthesis: 10, 0
- petrobactin biosynthesis: 10, 0
- bacilysin biosynthesis: 10, 0
- blasticidin S biosynthesis: 10, 0
- methyl tert-butyl ether degradation: 10, 0
- FR-900098 and FR-33289 antibiotics biosynthesis: 10, 0
- acetan biosynthesis: 10, 0
- calonectrin biosynthesis: 10, 0
- xanthan biosynthesis: 10, 0
- pentalenolactone biosynthesis: 10, 0
- ABH and Lewis epitopes biosynthesis from type 1 precursor disaccharide: 10, 0
- spinosyn A biosynthesis: 10, 0
- phenylpropanoid volatiles glycoconjugation (tomato): 9, 0
- Entner-Doudoroff pathway II (non-phosphorylative): 9, 0
- formaldehyde assimilation II (assimilatory RuMP Cycle): 9, 0
- cis-genanyl-CoA degradation: 9, 0
- papaverine biosynthesis: 9, 0
- solasodine and soladulcidine biosynthesis: 9, 0
- cocaine biosynthesis: 9, 0
- L-ornithine degradation II (Stickland reaction): 9, 0
- chelerythrine biosynthesis: 9, 0
- L-arginine biosynthesis III (via N-acetyl-L-citrulline): 9, 0
- L-arginine biosynthesis II (acetyl cycle): 9, 0
- aurone biosynthesis: 9, 0
- nicotine biosynthesis: 9, 0
- superpathway of nicotine biosynthesis: 9, 0
- L-lysine biosynthesis II: 9, 0
- vitamin B6 degradation: 9, 0
- ubiquinol-8 biosynthesis (eukaryotic): 9, 0
- nicotinate degradation III: 9, 0
- Escherichia coli serotype O9a O-antigen biosynthesis: 9, 0
- photorespiration: 9, 0
- N10-formyl-tetrahydrofolate biosynthesis: 9, 0
- L-lysine degradation II (L-pipecolate pathway): 9, 0
- pterocarpan phytoalexins modification (maackiain, medicarpin, pisatin, phaseollin): 9, 0
- salvigenin biosynthesis: 9, 0
- L-lysine biosynthesis IV: 9, 0
- L-lysine degradation V: 9, 0
- protein ubiquitination: 9, 0
- biosynthesis of Lewis epitopes (H. pylori): 9, 0
- indole-3-acetate degradation: 9, 0
- propanethial S-oxide biosynthesis: 9, 0
- traumatin and (Z)-3-hexen-1-yl acetate biosynthesis: 9, 0
- Entner-Doudoroff pathway III (semi-phosphorylative): 9, 0
- tetracenomycin C biosynthesis: 9, 0
- chaetoglobosin A biosynthesis: 9, 0
- staurosporine biosynthesis: 9, 0
- 2,4,5-trichlorophenoxyacetate degradation: 9, 0
- peptidoglycan biosynthesis V (beta-lactam resistance): 9, 0
- glutathione-mediated detoxification II: 9, 0
- TCA cycle II (plants and fungi): 9, 0
- TCA cycle VII (acetate-producers): 9, 0
- TCA cycle VIII (Helicobacter): 9, 0
- syringate degradation: 9, 0
- reductive acetyl coenzyme A pathway I (homoacetogenic bacteria): 9, 0
- theophylline degradation: 9, 0
- methylerythritol phosphate pathway I: 9, 0
- methylerythritol phosphate pathway II: 9, 0
- 3,8-divinyl-chlorophyllide a biosynthesis III (aerobic, light independent): 9, 0
- 3,8-divinyl-chlorophyllide a biosynthesis II (anaerobic): 9, 0
- 3,4,6-trichlorocatechol degradation: 9, 0
- 1,4-dichlorobenzene degradation: 9, 0
- benzoyl-CoA degradation III (anaerobic): 9, 0
- L-lysine biosynthesis I: 9, 0
- tylosin biosynthesis: 9, 0
- pyridoxal 5'-phosphate salvage II (plants): 9, 0
- versicolorin B biosynthesis: 9, 0
- 3-phosphoinositide degradation: 9, 0
- polymethylated quercetin biosynthesis: 9, 0
- flavin biosynthesis III (fungi): 9, 0
- flavin biosynthesis I (bacteria and plants): 9, 0
- teichuronic acid biosynthesis (B. subtilis 168): 9, 0
- L-arginine biosynthesis IV (archaebacteria): 9, 0
- saponin biosynthesis IV: 9, 0
- botryococcenes and methylated squalene biosynthesis: 9, 0
- spirilloxanthin and 2,2'-diketo-spirilloxanthin biosynthesis: 9, 0
- inositol diphosphates biosynthesis: 9, 0
- dTDP-D-forosamine biosynthesis: 9, 0
- 1,3-propanediol biosynthesis (engineered): 9, 0
- dTDP-D-olivose, dTDP-D-oliose and dTDP-D-mycarose biosynthesis: 9, 0
- sesquiterpenoid phytoalexins biosynthesis: 9, 0
- 4-amino-2-methyl-5-diphosphomethylpyrimidine biosynthesis (yeast): 9, 0
- starch degradation II: 9, 0
- tunicamycin biosynthesis: 9, 0
- tetracycline and oxytetracycline biosynthesis: 9, 0
- mycobacterial sulfolipid biosynthesis: 9, 0
- acinetobactin biosynthesis: 9, 0
- bacillibactin biosynthesis: 9, 0
- pseudomonine biosynthesis: 9, 0
- L-glutamine biosynthesis III: 9, 0
- pyrimidine deoxyribonucleotides de novo biosynthesis I: 9, 0
- pyrimidine deoxyribonucleotides de novo biosynthesis III: 9, 0
- artemisinin and arteannuin B biosynthesis: 9, 0
- phenylacetate degradation I (aerobic): 9, 0
- staphyloxanthin biosynthesis: 9, 0
- 4,4'-diapolycopenedioate biosynthesis: 9, 0
- 4-nitrotoluene degradation II: 9, 0
- ubiquinol-10 biosynthesis (eukaryotic): 9, 0
- ansatrienin biosynthesis: 9, 0
- ubiquinol-6 biosynthesis from 4-aminobenzoate (yeast): 9, 0
- anthocyanidin modification (Arabidopsis): 9, 0
- octanoyl-[acyl-carrier protein] biosynthesis (mitochondria, yeast): 9, 0
- p-HBAD biosynthesis: 9, 0
- 3,8-divinyl-chlorophyllide a biosynthesis I (aerobic, light-dependent): 9, 0
- gliotoxin biosynthesis: 9, 0
- tryptoquialanine biosynthesis: 9, 0
- viridicatumtoxin biosynthesis: 9, 0
- palmitoleate biosynthesis I (from (5Z)-dodec-5-enoate): 9, 0
- griseofulvin biosynthesis: 9, 0
- chloramphenicol biosynthesis: 9, 0
- arginomycin biosynthesis: 9, 0
- L-phenylalanine degradation IV (mammalian, via side chain): 9, 0
- jadomycin biosynthesis: 9, 0
- 4-chloronitrobenzene degradation: 9, 0
- mycinamicin biosynthesis: 9, 0
- 4-oxopentanoate degradation: 9, 0
- cyclohexane-1-carboxyl-CoA biosynthesis: 9, 0
- polybrominated biphenyls and diphenyl ethers biosynthesis: 9, 0
- 2,4-dichlorotoluene degradation: 9, 0
- polymethylated quercetin glucoside biosynthesis I - quercetin series (Chrysosplenium): 9, 0
- betacyanin biosynthesis: 8, 0
- fusicoccin A biosynthesis: 8, 0
- pyruvate fermentation to butanol I: 8, 0
- L-citrulline biosynthesis: 8, 0
- L-valine degradation I: 8, 0
- L-isoleucine biosynthesis II: 8, 0
- chitin derivatives degradation: 8, 0
- 4-hydroxyphenylacetate degradation: 8, 0
- ubiquinol-8 biosynthesis (prokaryotic): 8, 0
- 3,5-dichlorocatechol degradation: 8, 0
- hyperforin and adhyperforin biosynthesis: 8, 0
- glutathione-mediated detoxification I: 8, 0
- glycogen biosynthesis III (from alpha-maltose 1-phosphate): 8, 0
- superpathway of glucose and xylose degradation: 8, 0
- sphingosine and sphingosine-1-phosphate metabolism: 8, 0
- furfural degradation: 8, 0
- gamma-coniciene and coniine biosynthesis: 8, 0
- furaneol and mesifurane biosynthesis: 8, 0
- xyloglucan degradation II (exoglucanase): 8, 0
- polybrominated dihydroxylated diphenyl ethers biosynthesis: 8, 0
- (-)-camphor degradation: 8, 0
- (+)-camphor degradation: 8, 0
- sorgoleone biosynthesis: 8, 0
- 4-hydroxyindole-3-carbonyl nitrile biosynthesis: 8, 0
- ethylene biosynthesis V (engineered): 8, 0
- isoprene biosynthesis II (engineered): 8, 0
- alpha-tomatine biosynthesis: 8, 0
- pheomelanin biosynthesis: 8, 0
- K-252 biosynthesis: 8, 0
- trans-lycopene biosynthesis II (oxygenic phototrophs and green sulfur bacteria): 8, 0
- cobalamin salvage (eukaryotic): 8, 0
- dTDP-L-megosamine biosynthesis: 8, 0
- icosapentaenoate biosynthesis I (lower eukaryotes): 8, 0
- molybdenum cofactor biosynthesis: 8, 0
- arachidonate biosynthesis I (6-desaturase, lower eukaryotes): 8, 0
- adenosine nucleotides degradation I: 8, 0
- L-arabinose degradation IV: 8, 0
- stipitatate biosynthesis: 8, 0
- grixazone biosynthesis: 8, 0
- stellatic acid biosynthesis: 8, 0
- reductive acetyl coenzyme A pathway II (autotrophic methanogens): 8, 0
- bacterial bioluminescence: 8, 0
- clavulanate biosynthesis: 8, 0
- tRNA-uridine 2-thiolation (bacteria): 8, 0
- (1'S,5'S)-averufin biosynthesis: 8, 0
- fluorene degradation I: 8, 0
- aromatic biogenic amine degradation (bacteria): 8, 0
- phenylphenalenone biosynthesis: 8, 0
- L-ascorbate biosynthesis I (L-galactose pathway): 8, 0
- superpathway of hyoscyamine and scopolamine biosynthesis: 8, 0
- hyoscyamine and scopolamine biosynthesis: 8, 0
- protocatechuate degradation I (meta-cleavage pathway): 8, 0
- L-ascorbate degradation II (bacterial, aerobic): 8, 0
- curcuminoid biosynthesis: 8, 0
- oleoresin monoterpene volatiles biosynthesis: 8, 0
- prunasin and amygdalin biosynthesis: 8, 0
- astaxanthin biosynthesis (flowering plants): 8, 0
- dTDP-beta-L-4-epi-vancosamine biosynthesis: 8, 0
- anhydromuropeptides recycling II: 8, 0
- butanol and isobutanol biosynthesis (engineered): 8, 0
- (aminomethyl)phosphonate degradation: 8, 0
- methanofuran biosynthesis: 8, 0
- glycogen degradation I: 8, 0
- enterobactin biosynthesis: 8, 0
- vanchrobactin biosynthesis: 8, 0
- shinorine biosynthesis: 8, 0
- soybean saponin I biosynthesis: 8, 0
- anguibactin biosynthesis: 8, 0
- cyanidin diglucoside biosynthesis (acyl-glucose dependent): 8, 0
- pyrimidine deoxyribonucleotides biosynthesis from CTP: 8, 0
- ephedrine biosynthesis: 8, 0
- L-rhamnose degradation II: 8, 0
- 2-heptyl-3-hydroxy-4(1H)-quinolone biosynthesis: 8, 0
- 6-methylpretetramide biosynthesis: 8, 0
- avenacin A-1 biosynthesis: 8, 0
- mevalonate pathway III (archaea): 8, 0
- ubiquinol-7 biosynthesis (eukaryotic): 8, 0
- ubiquinol-9 biosynthesis (eukaryotic): 8, 0
- 3-hydroxyquinaldate biosynthesis: 8, 0
- sesamin biosynthesis: 8, 0
- ubiquinol-9 biosynthesis (prokaryotic): 8, 0
- ubiquinol-10 biosynthesis (prokaryotic): 8, 0
- ubiquinol-7 biosynthesis (prokaryotic): 8, 0
- methylthiolincosamide biosynthesis: 8, 0
- sucrose biosynthesis II: 8, 0
- 3-phosphoinositide biosynthesis: 8, 0
- chondroitin sulfate degradation I (bacterial): 8, 0
- alpha-dystroglycan glycosylation: 8, 0
- sulfur oxidation IV (intracellular sulfur): 8, 0
- naphthomycin biosynthesis: 8, 0
- phytate degradation II: 8, 0
- globo-series glycosphingolipids biosynthesis: 8, 0
- guaiacylglycerol-beta-guaiacyl ether degradation: 8, 0
- phthiocerol biosynthesis: 8, 0
- L-histidine degradation VI: 8, 0
- gossypol biosynthesis: 8, 0
- terminal O-glycans residues modification (via type 2 precursor disaccharide): 8, 0
- cylindrospermopsin biosynthesis: 8, 0
- anandamide biosynthesis II: 8, 0
- lincomycin biosynthesis: 8, 0
- saponin biosynthesis II: 8, 0
- ubiquinol-6 biosynthesis from 4-hydroxybenzoate (eukaryotic): 8, 0
- UDP-N-acetylmuramoyl-pentapeptide biosynthesis III (meso-diaminopimelate containing): 8, 0
- UDP-N-acetylmuramoyl-pentapeptide biosynthesis I (meso-diaminopimelate containing): 8, 0
- UDP-N-acetylmuramoyl-pentapeptide biosynthesis II (lysine-containing): 8, 0
- ellagic acid degradation to urolithins: 8, 0
- 2-methylpropene degradation: 8, 0
- plasmalogen degradation: 8, 0
- curcumin glucoside biosynthesis: 8, 0
- flavonol acylglucoside biosynthesis I - kaempferol derivatives: 8, 0
- nickel cofactor biosynthesis: 8, 0
- kauralexin biosynthesis: 8, 0
- emetine biosynthesis: 8, 0
- achromobactin biosynthesis: 8, 0
- ethene and chloroethene degradation: 8, 0
- chlorogenic acid biosynthesis I: 7, 0
- fosfomycin biosynthesis: 7, 0
- pyruvate fermentation to butanoate: 7, 0
- brassicicene C biosynthesis: 7, 0
- triacylsucrose biosynthesis (Solanum): 7, 0
- L-Ndelta-acetylornithine biosynthesis: 7, 0
- L-isoleucine biosynthesis I (from threonine): 7, 0
- L-isoleucine biosynthesis III: 7, 0
- flavonol biosynthesis: 7, 0
- chitin degradation I (archaea): 7, 0
- diacylglycerol and triacylglycerol biosynthesis: 7, 0
- coral bioluminescence: 7, 0
- alginate biosynthesis II (bacterial): 7, 0
- chitin degradation III (Serratia): 7, 0
- anaerobic energy metabolism (invertebrates, cytosol): 7, 0
- myo-inositol degradation I: 7, 0
- L-homomethionine biosynthesis: 7, 0
- S-methyl-5-thio-alpha-D-ribose 1-phosphate degradation I: 7, 0
- 3-methylbutanol biosynthesis (engineered): 7, 0
- L-ascorbate biosynthesis V: 7, 0
- 1D-myo-inositol hexakisphosphate biosynthesis IV (Dictyostelium): 7, 0
- 1D-myo-inositol hexakisphosphate biosynthesis III (Spirodela polyrrhiza): 7, 0
- Entner-Doudoroff pathway I: 7, 0
- sucrose biosynthesis I (from photosynthesis): 7, 0
- ergotamine biosynthesis: 7, 0
- vitamin E biosynthesis (tocopherols): 7, 0
- bikaverin biosynthesis: 7, 0
- 4-aminobutanoate degradation V: 7, 0
- succinate fermentation to butanoate: 7, 0
- spongiadioxin C biosynthesis: 7, 0
- methiin metabolism: 7, 0
- stachyose degradation: 7, 0
- nylon-6 oligomer degradation: 7, 0
- glycocholate metabolism (bacteria): 7, 0
- lotaustralin biosynthesis: 7, 0
- lacto-series glycosphingolipids biosynthesis: 7, 0
- beta-(1,4)-mannan degradation: 7, 0
- mevalonate pathway I: 7, 0
- mevalonate pathway II (archaea): 7, 0
- benzoate biosynthesis I (CoA-dependent, beta-oxidative): 7, 0
- propene degradation: 7, 0
- (+)-pisatin biosynthesis: 7, 0
- staphyloferrin B biosynthesis: 7, 0
- pyruvate fermentation to propanoate I: 7, 0
- glycine betaine degradation I: 7, 0
- esculetin modification: 7, 0
- icosapentaenoate biosynthesis V (8-desaturase, lower eukaryotes): 7, 0
- arachidonate biosynthesis IV (8-detaturase, lower eukaryotes): 7, 0
- drosopterin and aurodrosopterin biosynthesis: 7, 0
- incomplete reductive TCA cycle: 7, 0
- 3-amino-5-hydroxybenzoate biosynthesis: 7, 0
- caffeine degradation III (bacteria, via demethylation): 7, 0
- docosahexaenoate biosynthesis I (lower eukaryotes): 7, 0
- thiazole biosynthesis I (facultative anaerobic bacteria): 7, 0
- icosapentaenoate biosynthesis III (8-desaturase, mammals): 7, 0
- bacteriochlorophyll b biosynthesis: 7, 0
- D-xylose degradation IV: 7, 0
- 4,5-dichlorocatechol degradation: 7, 0
- chlorosalicylate degradation: 7, 0
- L-lysine degradation I: 7, 0
- taxiphyllin biosynthesis: 7, 0
- dhurrin biosynthesis: 7, 0
- benzoyl-CoA degradation II (anaerobic): 7, 0
- 3-dehydroquinate biosynthesis II (archaea): 7, 0
- L-lysine biosynthesis VI: 7, 0
- L-lysine biosynthesis III: 7, 0
- icosapentaenoate biosynthesis II (6-desaturase, mammals): 7, 0
- pyrimidine deoxyribonucleotides de novo biosynthesis IV: 7, 0
- trichome monoterpenes biosynthesis: 7, 0
- fatty acid alpha-oxidation III: 7, 0
- arsenate detoxification I (glutaredoxin): 7, 0
- quercetin glucoside biosynthesis (Allium): 7, 0
- pinoresinol degradation: 7, 0
- spermidine hydroxycinnamic acid conjugates biosynthesis: 7, 0
- retinol biosynthesis: 7, 0
- tRNA-uridine 2-thiolation (cytoplasmic): 7, 0
- 11-cis-3-hydroxyretinal biosynthesis: 7, 0
- CMP-8-amino-3,8-dideoxy-D-manno-octulosonate biosynthesis: 7, 0
- tRNA splicing I: 7, 0
- 2,4-dinitrotoluene degradation: 7, 0
- 3-phenylpropanoate degradation: 7, 0
- ethylene biosynthesis III (microbes): 7, 0
- coenzyme M biosynthesis I: 7, 0
- linamarin biosynthesis: 7, 0
- superpathway of anthocyanin biosynthesis (from cyanidin and cyanidin 3-O-glucoside): 7, 0
- volatile esters biosynthesis (during fruit ripening): 7, 0
- stigma estolide biosynthesis: 7, 0
- hemoglobin degradation: 7, 0
- caffeine degradation V (bacteria, via trimethylurate): 7, 0
- momilactone A biosynthesis: 7, 0
- ergothioneine biosynthesis I (bacteria): 7, 0
- limonene degradation II (L-limonene): 7, 0
- pyrroloquinoline quinone biosynthesis: 7, 0
- dTDP-beta-L-digitoxose biosynthesis: 7, 0
- dTDP-L-olivose biosynthesis: 7, 0
- dTDP-L-mycarose biosynthesis: 7, 0
- abietic acid biosynthesis: 7, 0
- dehydroabietic acid biosynthesis: 7, 0
- limonene degradation I (D-limonene): 7, 0
- cytokinins 7-N-glucoside biosynthesis: 7, 0
- thiamine salvage IV (yeast): 7, 0
- pyridoxal 5'-phosphate biosynthesis I: 7, 0
- L-ascorbate biosynthesis VI (engineered pathway): 7, 0
- 6-hydroxymethyl-dihydropterin diphosphate biosynthesis II (Methanocaldococcus): 7, 0
- fatty acid beta-oxidation VI (peroxisome): 7, 0
- fatty acid beta-oxidation I: 7, 0
- butirosin biosynthesis: 7, 0
- fusarin C biosynthesis: 7, 0
- thiazole biosynthesis II (aerobic bacteria): 7, 0
- (-)-dehydrodiconiferyl alcohol degradation: 7, 0
- pyrimidine deoxyribonucleotides de novo biosynthesis II: 7, 0
- factor 430 biosynthesis: 7, 0
- fumitremorgin C biosynthesis: 7, 0
- jellyfish bioluminescence: 7, 0
- lycopadiene biosynthesis: 7, 0
- L-rhamnose degradation III: 7, 0
- rhizobactin 1021 biosynthesis: 7, 0
- 2-carboxy-1,4-naphthoquinol biosynthesis: 7, 0
- terrequinone A biosynthesis: 7, 0
- proanthocyanidins biosynthesis from flavanols: 7, 0
- toxoflavin biosynthesis: 7, 0
- 2,2'-bis-(4-hydroxy-3-methybut-2-enyl)-beta,beta-carotene monoglucoside biosynthesis: 7, 0
- glyphosate degradation III: 7, 0
- superpathway of fermentation (Chlamydomonas reinhardtii): 7, 0
- benzoyl-CoA degradation I (aerobic): 7, 0
- nivalenol biosynthesis: 7, 0
- rot-2'-enonate biosynthesis: 7, 0
- 3,6-anhydro-alpha-L-galactopyranose degradation: 7, 0
- limonene degradation IV (anaerobic): 7, 0
- polyacyltrehalose biosynthesis: 7, 0
- lipoate biosynthesis and incorporation (yeast): 7, 0
- the visual cycle (insects): 7, 0
- trichloroethene degradation: 7, 0
- roseoflavin biosynthesis: 7, 0
- lovastatin biosynthesis: 7, 0
- pyoluteorin biosynthesis: 7, 0
- L-glucose degradation: 7, 0
- chlorophyll cycle: 7, 0
- rebeccamycin biosynthesis: 7, 0
- brominated pyrroles biosynthesis: 7, 0
- neurosporaxanthin biosynthesis: 7, 0
- 2-arachidonoylglycerol biosynthesis: 7, 0
- serotonin degradation: 7, 0
- UDP-N-acetyl-D-galactosamine biosynthesis II: 7, 0
- L-methionine biosynthesis I: 7, 0
- isopropylamine degradation: 7, 0
- protein O-mannosylation I (yeast): 7, 0
- (S)-reticuline biosynthesis II: 7, 0
- flavonol acylglucoside biosynthesis III - quercetin derivatives: 7, 0
- flavonol acylglucoside biosynthesis II - isorhamnetin derivatives: 7, 0
- 2,5-dichlorotoluene degradation: 7, 0
- gibberellin biosynthesis I (non C-3, non C-13 hydroxylation): 7, 0
- gibberellin biosynthesis III (early C-13 hydroxylation): 7, 0
- CMP-diacetamido-8-epilegionaminic acid biosynthesis: 7, 0
- 4-methylcatechol degradation (ortho cleavage): 7, 0
- gallotannin biosynthesis: 7, 0
- 2,4,6-trinitrophenol and 2,4-dinitrophenol degradation: 7, 0
- tea aroma glycosidic precursor bioactivation: 7, 0
- 2,4-xylenol degradation to protocatechuate: 7, 0
- capsaicin biosynthesis: 6, 0
- 10-trans-heptadecenoyl-CoA degradation (MFE-dependent, yeast): 6, 0
- crocetin esters biosynthesis: 6, 0
- triethylamine degradation: 6, 0
- methyl ketone biosynthesis (engineered): 6, 0
- eumelanin biosynthesis: 6, 0
- pyruvate fermentation to butanol II (engineered): 6, 0
- palmatine biosynthesis: 6, 0
- L-proline biosynthesis II (from arginine): 6, 0
- glycogen degradation II: 6, 0
- 2-nitrobenzoate degradation I: 6, 0